SRR9206507.asm1 (Gibbons-Lab/2021_microbiome_course_data): Membrane Lipid Metabolism
Organism: an organism or community that the file does not name
29 reactions and 14 genes.
The model file names no subsystems; reactions are grouped by the subsystem or pathway that their identifiers have in BiGG, VMH, KEGG or MetaCyc, so a group may be only a fragment of its pathway.

- 2 Acetyl-CoA ⇌ Acetoacetyl-CoA + CoA in the cytosol. Acetyl-CoA C-acetyltransferase (EC 2.3.1.9), no gene assigned.
- Acetyl-CoA + ATP + Bicarbonate → ADP + H+ + Malonyl CoA + Phosphate in the cytosol. Acetyl-CoA carboxylase (EC 6.4.1.2), encoded by k141_27_104 or k141_27_105 or k141_53_319 or k141_71_8 or (k141_27_103 and k141_71_8) or (k141_27_104 and k141_73_21) or (k141_71_6 and k141_71_8) or (k141_71_8 and k141_73_21) or (k141_71_8 and k141_73_41) or (k141_71_6 and k141_71_8 and k141_73_41).
- Acyl carrier protein + Malonyl CoA ⇌ CoA + Malonyl-[acyl-carrier protein] in the cytosol. Malonyl-CoA-ACP transacylase (EC 2.3.1.-, 2.3.1.0, 2.3.1.39, 2.3.1.85, 2.3.1.86), encoded by k141_70_149 or (k141_59_11 and k141_70_149).
- FAD + Hexanoyl-CoA (n-C6:0CoA) ⇌ FADH2 + Trans-Hex-2-enoyl-CoA in the cytosol. Acyl-CoA dehydrogenase (hexanoyl-CoA) (EC 1.3.99.3), encoded by k141_36_24.
- (S)-3-Hydroxyhexanoyl-CoA ⇌ H2O + Trans-Hex-2-enoyl-CoA in the cytosol. 3-hydroxyacyl-CoA dehydratase (3-hydroxyhexanoyl-CoA) (EC 4.2.1.17, 4.2.1.74), encoded by k141_2_39.
- FAD + Octanoyl-CoA (n-C8:0CoA) ⇌ FADH2 + Trans-Oct-2-enoyl-CoA in the cytosol. Acyl-CoA dehydrogenase (octanoyl-CoA) (EC 1.3.3.6, 1.3.8.7, 1.3.8.8, 1.3.99.-, 1.3.99.3), encoded by k141_36_24.
- (S)-3-Hydroxyoctanoyl-CoA ⇌ H2O + Trans-Oct-2-enoyl-CoA in the cytosol. 3-hydroxyacyl-CoA dehydratase (3-hydroxyoctanoyl-CoA) (EC 4.2.1.17, 4.2.1.74), encoded by k141_2_39.
- Decanoyl-CoA (n-C10:0CoA) + FAD ⇌ Trans-Dec-2-enoyl-CoA + FADH2 in the cytosol. Acyl-CoA dehydrogenase (decanoyl-CoA) (EC 1.3.99.3), encoded by k141_36_24.
- (S)-3-Hydroxydecanoyl-CoA ⇌ Trans-Dec-2-enoyl-CoA + H2O in the cytosol. 3-hydroxyacyl-CoA dehydratase (3-hydroxydecanoyl-CoA) (EC 4.2.1.17, 4.2.1.74), encoded by k141_2_39.
- Dodecanoyl-CoA (n-C12:0CoA) + FAD ⇌ Trans-Dodec-2-enoyl-CoA + FADH2 in the cytosol. Acyl-CoA dehydrogenase (dodecanoyl-CoA) (EC 1.3.3.6, 1.3.8.7, 1.3.8.8, 1.3.99.-, 1.3.99.3), encoded by k141_36_24.
- (S)-3-Hydroxydodecanoyl-CoA ⇌ Trans-Dodec-2-enoyl-CoA + H2O in the cytosol. 3-hydroxyacyl-CoA dehydratase (3-hydroxydodecanoyl-CoA) (EC 4.2.1.17, 4.2.1.74), encoded by k141_2_39.
- FAD + Tetradecanoyl-CoA (n-C14:0CoA) ⇌ FADH2 + Trans-Tetradec-2-enoyl-CoA in the cytosol. Acyl-CoA dehydrogenase (tetradecanoyl-CoA) (EC 1.3.3.6, 1.3.8.7, 1.3.8.8, 1.3.8.9, 1.3.99.-, 1.3.99.3), encoded by k141_36_24.
- Tetradecenoyl-CoA (n-C14:1CoA) ⇌ Trans-Tetradec-2-enoyl-CoA in the cytosol. 3-cis-2-trans-enoyl-CoA isomerase (EC 5.3.3.8), encoded by k141_2_39.
- (S)-3-Hydroxytetradecanoyl-CoA ⇌ H2O + Trans-Tetradec-2-enoyl-CoA in the cytosol. 3-hydroxyacyl-CoA dehydratase (3-hydroxytetradecanoyl-CoA) (EC 4.2.1.17, 4.2.1.74), encoded by k141_2_39.
- FAD + Palmitoyl-CoA (n-C16:0CoA) ⇌ FADH2 + Trans-Hexadec-2-enoyl-CoA in the cytosol. Acyl-CoA dehydrogenase (hexadecanoyl-CoA) (EC 1.3.3.6, 1.3.8.7, 1.3.8.8, 1.3.8.9, 1.3.99.-, 1.3.99.3), encoded by k141_36_24.
- Hexadecenoyl-CoA (n-C16:1CoA) ⇌ Trans-Hexadec-2-enoyl-CoA in the cytosol. 3-cis-2-trans-enoyl-CoA isomerase (EC 5.3.3.8), encoded by k141_2_39.
- (S)-3-Hydroxyhexadecanoyl-CoA ⇌ H2O + Trans-Hexadec-2-enoyl-CoA in the cytosol. 3-hydroxyacyl-CoA dehydratase (3-hydroxyhexadecanoyl-CoA) (EC 4.2.1.17, 4.2.1.74), encoded by k141_2_39.
- FAD + Stearoyl-CoA (n-C18:0CoA) ⇌ FADH2 + Trans-Octadec-2-enoyl-CoA in the cytosol. Acyl-CoA dehydrogenase (octadecanoyl-CoA), encoded by k141_36_24.
- Octadecenoyl-CoA (n-C18:1CoA) ⇌ Trans-Octadec-2-enoyl-CoA in the cytosol. 3-cis-2-trans-enoyl-CoA isomerase (EC 5.3.3.8), encoded by k141_2_39.
- (S)-3-Hydroxyoctadecanoyl-CoA ⇌ H2O + Trans-Octadec-2-enoyl-CoA in the cytosol. 3-hydroxyacyl-CoA dehydratase (3-hydroxyoctadecanoyl-CoA) (EC 4.2.1.134, 4.2.1.17), encoded by k141_2_39.
- (S)-3-Hydroxybutanoyl-CoA ⇌ Crotonoyl-CoA + H2O in the cytosol. 3-hydroxyacyl-CoA dehydratase (3-hydroxybutanoyl-CoA) (EC 4.2.1.150, 4.2.1.17, 4.2.1.55), encoded by k141_2_39.
- Crotonoyl-CoA + FADH2 → Butanoyl-CoA + FAD in the cytosol. Acyl-CoA dehydrogenase (butanoyl-CoA), encoded by k141_36_24 or k141_36_25 or k141_36_26.
- Acetyl-CoA + Butanoyl-CoA ⇌ 3-Oxohexanoyl-CoA + CoA in the cytosol. Acetyl-CoA C-acyltransferase (butanoyl-CoA) (r) (EC 2.3.1.16, 2.3.1.9), no gene assigned.
- Butanoyl-CoA + FAD → Crotonoyl-CoA + FADH2 in the cytosol. Acyl-CoA dehydrogenase (butanoyl-CoA) (EC 1.3.3.6, 1.3.8.1, 1.3.8.7, 1.3.99.-, 1.3.99.3), encoded by k141_36_24.
- Acetyl-CoA + Propanoyl-CoA ⇌ 3-Ocopentanoyl-CoA + CoA in the cytosol. Acetyl-CoA C-acyltransferase (3-oxovaleryl-CoA), no gene assigned.
- 3-Ocopentanoyl-CoA + H+ + NADH ⇌ 3-Hydroxypentoyl-CoA + NAD+ in the cytosol. 3-hydroxyacyl-CoA dehydrogenase (3-hydroxyacyl-CoA dehydrogenase (3-oxovaleryl-CoA)), no gene assigned.
- 3-Hydroxypentoyl-CoA ⇌ H2O + Pent-2-enoyl-CoA in the cytosol. 3-hydroxyacyl-CoA dehydratase (3-hydroxypentanoyl-CoA), encoded by k141_2_39.
- 3-Oxooctadecanoyl-CoA + H+ + NADH ⇌ (S)-3-Hydroxyoctadecanoyl-CoA + NAD+ in the cytosol. 3-hydroxyacyl-CoA dehydrogenase (3-oxooctadecanoyl-CoA), peroxisomal (EC 1.1.1.35), no gene assigned.
- (S)-3-Hydroxyoctadecanoyl-CoA + NAD+ → 3-Oxooctadecanoyl-CoA + H+ + NADH in the cytosol. 3-hydroxyacyl-CoA dehydrogenase (3-oxooctadecanoyl-CoA) (EC 1.1.1.35), encoded by k141_2_39.

Genes: k141_27_104, k141_27_105, k141_53_319, k141_71_8, k141_27_103, k141_73_21, k141_71_6, k141_73_41, k141_36_24, k141_36_25, k141_36_26, k141_2_39, k141_70_149, k141_59_11